Model Exported from COBRA Toolbox (emilpaulitz/PCM): Histidine metabolism
Organism: Arabidopsis thaliana
10 reactions and 12 genes.

1. 1-(5-phospho-D-ribosyl)-ATP:diphosphate phospho-alpha-D-ribosyl-transferase (R01071), EC 2.4.2.17
   Diphosphate, Pyrophosphate + 1-(5-Phospho-D-ribosyl)-ATP ⇌ Adenosine 5-triphosphate + 6 H+, proton + 5-Phosphoribosyl 1-pyrophosphate  (chloroplast)
   Genes: LOC110928848

2. L-histidinol:NAD+ oxidoreductase (R03012), EC 1.1.1.23
   Nicotinamide adenine dinucleotide + L-histidinol ⇌ Nicotinamide adenine dinucleotide - reduced + H+, proton + L-histidinal  (chloroplast)
   Genes: LOC110868826 or lcl_NC_035439.2_prot_XP_021973783.1_3004 or lcl_NC_035439.2_prot_XP_021973784.1_3005

3. 5-Amino-2-oxopentanoate:2-oxoglutarate aminotransferase (R03243), EC 2.6.1.9
   alpha-Ketoglutarate, 2-Oxoglutarate + H+, proton + L-Histidinol phosphate ⇌ Glutamate + 3-(Imidazol-4-yl)-2-oxopropyl phosphate  (chloroplast)
   Genes: lcl_NC_035438.2_prot_XP_021971017.1_3705 or lcl_NC_035438.2_prot_XP_021971018.1_3704

4. L-histidinal:NAD+ oxidoreductase (R01163), EC 1.1.1.23
   H2O, water + Nicotinamide adenine dinucleotide + L-histidinal → Nicotinamide adenine dinucleotide - reduced + H+, proton + L-Histidine  (chloroplast)
   Genes: LOC110868826 or lcl_NC_035439.2_prot_XP_021973783.1_3004 or lcl_NC_035439.2_prot_XP_021973784.1_3005

5. L-histidinol-phosphate phosphohydrolase (R03013), EC 3.1.3.15
   H2O, water + L-Histidinol phosphate → Orthophosphate + 2 H+, proton + L-histidinol  (chloroplast)

6. D-erythro-1-(Imidazol-4-yl)glycerol 3-phosphate hydro-lyase (R03457), EC 4.2.1.19
   D-erythro-1-(Imidazol-4-yl)glycerol 3-phosphate → H2O, water + 3-(Imidazol-4-yl)-2-oxopropyl phosphate  (chloroplast)
   Genes: LOC110879249 or LOC110908327 or lcl_NC_035441.2_prot_XP_021983364.1_3648

7. Phosphoribosyl-ATP pyrophosphohydrolase (R04035), EC 3.6.1.31
   H2O, water + 1-(5-Phospho-D-ribosyl)-ATP → Diphosphate, Pyrophosphate + 3 H+, proton + Phosphoribosyl-AMP  (chloroplast)
   Genes: LOC110940992

8. 1-(5-phospho-D-ribosyl)-AMP 1,6-hydrolase (R04037), EC 3.5.4.19
   H2O, water + Phosphoribosyl-AMP → 5-(5-Phospho-D-ribosylaminoformimino)-1-(5-phosphoribosyl)-imidazole-4-carboxamide  (chloroplast)
   Genes: LOC110940992

9. N-(5'-phospho-D-ribosylformimino)-5-amino-1- (5''-phospho-D-ribosyl)-4-imidazolecarboxamide ketol-isomerase; (R04640), EC 5.3.1.16
   5-(5-Phospho-D-ribosylaminoformimino)-1-(5-phosphoribosyl)-imidazole-4-carboxamide → N-(5'-Phospho-D-1'-ribulosylformimino)-5-amino-1-(5''-phospho-D-ribosyl)-4-imidazolecarboxamide  (chloroplast)

10. 5-[(5-phospho-1-deoxy-D-ribulos-1-ylamino)methylideneamino]-1-(5-phospho-beta-D-ribosyl)imidazole-4-carboxamide D-erythro-1-(imidazol-4-yl)glycerol 3-phosphate-lyase (L-glutamine-hydrolysing; 5-amino-1-(5-phospho-beta-D-ribosyl)imidazole-4-carboxamide-forming) (R04558), EC 4.3.2.10
   Glutamine + N-(5'-Phospho-D-1'-ribulosylformimino)-5-amino-1-(5''-phospho-D-ribosyl)-4-imidazolecarboxamide → Glutamate + 3 H+, proton + D-erythro-1-(Imidazol-4-yl)glycerol 3-phosphate + 5-amino-1-(5-phospho-D-ribosyl)imidazole-4-carboxamide  (chloroplast)
   Genes: lcl_NC_035437.2_prot_XP_022039481.1_3677 or lcl_NC_035440.2_prot_XP_021978238.1_3139